Other types of O-glycan biosynthesis - Cutibacterium acnes HL096PA1
KEGG pathway pach00514
Organism: Cutibacterium acnes HL096PA1 (Prokaryotes > Bacteria > Actinomycetota > Cutibacterium)
Derived from the reference map by orthology, which does not show that the pathway is active here.
Class: Metabolism > Glycan biosynthesis and metabolism

[Reactions]
* Dolichyl phosphate D-mannose + [Protein]-L-serine <=> Dolichyl phosphate + G13027 (R07620, EC 2.4.1.109). Catalysed by dolichyl-phosphate-mannose-protein mannosyltransferase: PAGK_0542.
